One subsystem of AGORA2 Streptococcus mutans TCI 268, a genome-scale metabolic model of Streptococcus mutans TCI 268, version 2.01: 4 reactions and 6 genes.

1. glucosyltransferase III (LPS core synthesis), EC 2.4.1.-
   glucosyl-galactosyl-glucosyl-inner core oligosaccharide lipid A + UDPglucose => glucosyl-glucosyl-galactosyl-glucosyl-inner core oligosaccharide lipid A + H+ + UDP  (cytosol)
   Genes: KC3_RS0104510

2. Glucosyltransferase IV, reversible, EC 2.4.1.-
   phosphate + Sucrose <=> D-Fructose + D-Glucose 1-phosphate  (cytosol)
   Genes: WP_002266725.1 or KC3_RS0103830

3. 3-deoxy-manno-octulosonate cytidylyltransferase, EC 2.7.7.38
   CTP + 3-Deoxy-D-manno-2-octulosonate => CMP-3-deoxy-D-manno-octulosonate + Diphosphate  (cytosol)
   Genes: I6L88_RS00795 [WP_002263519.1] or KC3_RS0107730

4. dTDP-4-dehydrorhamnose reductase, reversible, EC 1.1.1.133
   dTDP-4-dehydro-6-deoxy-L-mannose(2-) + H+ + NADPH <=> dTDP-L-rhamnose + NADP+  (cytosol)
   Genes: KC3_RS0103540 or KC3_RS0103540

Genes: KC3_RS0104510, WP_002266725.1, KC3_RS0103830, I6L88_RS00795, KC3_RS0107730, KC3_RS0103540

Subsystem: Lipopolysaccharide biosynthesis